bin_022 (David-Lee86/min-com-choc): L-arginine degradation I (arginase pathway)
Organism: an organism or community that the file does not name
3 reactions and 4 genes.

1. L-Arginine amidinohydrolase
   H2O + L-arginine → urea + L-ornithine  (cytosol)
   Genes: (bin_022_contig108_6219_7001_-) or (bin_022_contig108_6077_6286_-)

2. Ornithine--oxo-glutarate aminotransferase
   L-ornithine + 2-oxoglutarate ⇌ L-glutamate + L-glutamate-5-semialdehyde  (cytosol)

3. L-Glutamate 5-semialdehyde:NAD+ oxidoreductase
   L-glutamate-5-semialdehyde + H2O + NAD+ → L-glutamate + NADH + 2 H+  (cytosol)
   Genes: (bin_022_contig46_123936_125282_+) or (bin_022_contig46_121675_123939_+)